Cardiolipin Biosynthesis CL(18:2(9Z,12Z)/18:0/20:5(5Z,8Z,11Z,14Z,17Z)/16:1(9Z)) (SMP0217332)

Organism: Homo sapiens
Category: Metabolic

Summary
Cardiolipin (CL) is an important component of the inner mitochondrial membrane where it constitutes about 20% of the total lipid composition. It is essential for the optimal function of numerous enzymes that are involved in mitochondrial energy metabolism (Wikipedia). Cardiolipin biosynthesis occurs mainly in the mitochondria, but there also exists an alternative synthesis route for CDP-diacylglycerol that takes place in the endoplasmic reticulum. This second route may supplement this pathway. All membrane-localized enzymes are coloured dark green in the image. First, dihydroxyacetone phosphate (or glycerone phosphate) from glycolysis is used by the cytosolic enzyme glycerol-3-phosphate dehydrogenase [NAD(+)] to synthesize sn-glycerol 3-phosphate. Second, the mitochondrial outer membrane enzyme glycerol-3-phosphate acyltransferase esterifies an acyl-group to the sn-1 position of sn-glycerol 3-phosphate to form 1-acyl-sn-glycerol 3-phosphate (lysophosphatidic acid or LPA). Third, the enzyme 1-acyl-sn-glycerol-3-phosphate acyltransferase converts LPA into phosphatidic acid (PA or 1,2-diacyl-sn-glycerol 3-phosphate) by esterifying an acyl-group to the sn-2 position of the glycerol backbone. PA is then transferred to the inner mitochondrial membrane to continue cardiolipin synthesis. Fourth, magnesium-dependent phosphatidate cytidylyltransferase catalyzes the conversion of PA into CDP-diacylglycerol. Fifth, CDP-diacylglycerol--glycerol-3-phosphate 3-phosphatidyltransferase synthesizes phosphatidylglycerophosphate (PGP). Sixth, phosphatidylglycerophosphatase and protein-tyrosine phosphatase dephosphorylates PGP to form phosphatidylglycerol (PG). Last, cardiolipin synthase catalyzes the synthesis of cardiolipin by transferring a phosphatidyl group from a second CDP-diacylglycerol to PG. It requires a divalent metal cation cofactor.

References
PMID 16678169, PMID 21173190, PMID 22409430, PMID 18238778, PMID 16460752, PMID 24549054, PMID 7772607, PMID 14702039, PMID 17974005